Path2Models BMID000000141839: Reactions with no subsystem (part 4 of 7)
Organism: Escherichia coli O6:K15:H31 (strain 536 / UPEC)
970 reactions and 801 genes.

404. D-amino-acid:(acceptor) oxidoreductase (deaminating), EC 1.4.99.1
   H2O + a D-amino acid + an oxidized electron acceptor ⇌ H(+) + NH4(+) + AH2 + a 2-oxocarboxylate  (intracellular)
   Genes: MetaCyc_GIY5_1239_MONOMER

405. AMP,sulfite:acceptor oxidoreductase (adenosine-5'-phosphosulfate-forming), EC 1.8.99.2
   2 H(+) + AMP + HSO(3)(-) + an oxidized electron acceptor ⇌ AH2 + adenosine 5'-phosphosulfate  (intracellular)

406. MNXR62088_i
   (O(3)S.S.SO(3))(2-) + AH2 + HSO(3)(-) ⇌ trioxidosulfanidosulfate(1-) + 2 HSO(3)(-) + an oxidized electron acceptor  (intracellular)

407. MNXR62777_i, EC 1.3.99.-
   H(+) + AH2 + N-methylmyosmine ⇌ (S)-nicotine + an oxidized electron acceptor  (intracellular)

408. MNXR62780_i
   H2O + an oxidized electron acceptor + 4-oxo-4-(pyridin-3-yl)butanoate ⇌ AH2 + 4-(6-hydroxypyridin-3-yl)-4-oxobutanoate  (intracellular)

409. MNXR23192_i
   H(+) + HSO(3)(-) ⇌ HSO(3)(-)  (intracellular)

410. MNXR55404_i, EC 1.14.14.5
   H(+) + H2O + glycolaldehyde + flavin mononucleotide + HSO(3)(-) ⇌ 2-hydroxyethane-1-sulfonate + FMNH2 + dioxygen  (intracellular)
   Genes: MetaCyc_GIY5_952_MONOMER

411. MNXR62101_i, EC 1.16.8.1
   3 H(+) + flavin mononucleotide + 2 cob(I)yrinate a,c-diamide ⇌ FMNH2 + 2 cob(II)yrinic acid a,c diamide(4-)  (intracellular)
   Genes: MetaCyc_GIY5_709_MONOMER

412. MNXR63614_i, EC 6.3.5.11
   2 H2O + 2 ATP + 2 L-glutamine zwitterion + cobyrinate ⇌ 3 H(+) + 2 ADP + 2 L-glutamate + 2 phosphate + cob(II)yrinic acid a,c diamide(4-)  (intracellular)

413. MNXR61606_i, EC 2.6.1.57
   2-oxoglutarate + aromatic amino acid ⇌ L-glutamate + an aromatic oxo-acid  (intracellular)
   Genes: MetaCyc_GIY5_944_MONOMER or MetaCyc_GIY5_4314_MONOMER

414. MNXR38010_i, EC 6.3.2.-
   ATP + alpha-N-peptidyl-L-glutamate + L-glutamate ⇌ a [protein] α-L-glu-α-L-glu + ADP + phosphate  (intracellular)
   Genes: MetaCyc_GIY5_870_MONOMER

415. dTDP-4-amino-4,6-dideoxy-D-galactose:2-oxoglutarate aminotransferase, EC 2.6.1.-, 2.6.1.59
   dTDP-4-amino-4,6-dideoxy-D-galactose + 2-oxoglutarate ⇌ dTDP-4-dehydro-6-deoxy-alpha-D-glucose + L-glutamate  (intracellular)
   Genes: MetaCyc_GIY5_4014_MONOMER

416. MNXR63001_i
   L-glutamate + N-acetylglutaminylglutamine amide ⇌ L-glutamine zwitterion + N-acetylglutaminylglutamine  (intracellular)
   Genes: MetaCyc_GIY5_254_MONOMER

417. MNXR63000_i
   H(+) + CoA + H2O + N-acetylglutaminylglutamine ⇌ acetyl-CoA(4-) + 2 L-glutamine zwitterion  (intracellular)

418. Acyl-CoA:beta-D-galactoside 6-acetyltransferase, EC 2.3.1.18
   CoA + 6-O-acetyl-beta-D-galactoside ⇌ acetyl-CoA(4-) + a beta-D-galactoside  (intracellular)
   Genes: MetaCyc_GIY5_416_MONOMER

419. MNXR22346_i, EC 3.1.2.-
   H2O + 3-[(3aS,4S,5R,7aS)-5-hydroxy-7a-methyl-1-oxo-octahydro-1H-inden-4-yl]-3-oxopropanoyl-CoA ⇌ H(+) + 3-[(3aS,4S,5R,7aS)-5-hydroxy-7a-methyl-1-oxo-octahydro-1H-indene-4-carboxylate + acetyl-CoA(4-)  (intracellular)

420. TDPFUCACTRANS-RXN.c, EC 2.3.1.-, 2.3.1.210
   H(+) + CoA + dTDP-4-acetamido-4,6-dideoxy-D-galactose ⇌ dTDP-4-amino-4,6-dideoxy-D-galactose + acetyl-CoA(4-)  (intracellular)
   Genes: MetaCyc_GIY5_4013_MONOMER

421. MNXR62627_i, EC 2.3.1.16
   CoA + 3-oxohexanoyl-CoA ⇌ acetyl-CoA(4-) + butanoyl-CoA  (intracellular)
   Genes: MetaCyc_GIY5_2392_MONOMER or MetaCyc_GIY5_4090_MONOMER

422. MNXR22325_i, EC 2.3.1.16
   CoA + 3,22-dioxochol-4-en-24-oyl-CoA ⇌ acetyl-CoA(4-) + 3-oxo-23,24-bisnorchol-4-en-22-oyl-CoA  (intracellular)
   Genes: MetaCyc_GIY5_2392_MONOMER or MetaCyc_GIY5_4090_MONOMER

423. MNXR61995_i, EC 2.3.1.16
   CoA + 3-oxo-fatty acyl-CoA(4-) ⇌ acetyl-CoA(4-) + a 2,3,4-saturated fatty acyl CoA  (intracellular)
   Genes: MetaCyc_GIY5_2392_MONOMER or MetaCyc_GIY5_4090_MONOMER

424. MNXR61858_i, EC 6.2.1.3
   diphosphate(3-) + AMP + a 2,3,4-saturated fatty acyl CoA ⇌ CoA + ATP + a 2,3,4-saturated fatty acid  (intracellular)
   Genes: MetaCyc_GIY5_1755_MONOMER

425. MNXR64197_i, EC 3.1.2.2
   H2O + a 2,3,4-saturated fatty acyl CoA ⇌ H(+) + CoA + a 2,3,4-saturated fatty acid  (intracellular)
   Genes: MetaCyc_GIY5_561_MONOMER

426. MNXR63113_i, EC 2.3.1.16
   CoA + 3-oxodecanoyl-CoA ⇌ acetyl-CoA(4-) + octanoyl-CoA(4-)  (intracellular)

427. MNXR21332_i, EC 2.3.1.16
   CoA + 4-hydroxybenzoyl-acetyl-CoA ⇌ acetyl-CoA(4-) + 4-hydroxybenzoyl-CoA(4-)  (intracellular)
   Genes: MetaCyc_GIY5_2392_MONOMER or MetaCyc_GIY5_4090_MONOMER

428. MNXR62625_i, EC 2.3.1.9
   CoA + β-ketovaleryl-CoA ⇌ acetyl-CoA(4-) + propanoyl-CoA  (intracellular)
   Genes: MetaCyc_GIY5_2280_MONOMER or MetaCyc_GIY5_2878_MONOMER

429. MNXR62077_i, EC 6.2.1.17
   diphosphate(3-) + AMP + propanoyl-CoA ⇌ CoA + ATP + propionate  (intracellular)
   Genes: MetaCyc_GIY5_411_MONOMER

430. MNXR61478_i, EC 2.3.3.5
   H2O + oxaloacetate + propanoyl-CoA ⇌ H(+) + CoA + (2S,3S)-2-methylcitrate(3-)  (intracellular)
   Genes: MetaCyc_GIY5_409_MONOMER

431. MNXR33677_i, EC 4.2.1.79
   (Z)-but-2-ene-1,2,3-tricarboxylate + H2O ⇌ (2S,3S)-2-methylcitrate(3-)  (intracellular)
   Genes: MetaCyc_GIY5_410_MONOMER

432. MNXR62082_i, EC 2.3.1.-
   phosphate + propanoyl-CoA ⇌ CoA + propanoyl phosphate  (intracellular)
   Genes: MetaCyc_GIY5_2348_MONOMER

433. MNXR62028_i, EC 2.3.1.9
   CoA + 2-methylacetoacetyl-CoA(4-) ⇌ acetyl-CoA(4-) + propanoyl-CoA  (intracellular)
   Genes: MetaCyc_GIY5_2280_MONOMER or MetaCyc_GIY5_2878_MONOMER

434. MNXR61996_i, EC 2.3.1.-
   formate + propanoyl-CoA ⇌ CoA + 2-oxobutanoate  (intracellular)
   Genes: MetaCyc_GIY5_3229_MONOMER

435. MNXR61851_i, EC 2.3.1.9
   CoA + acetoacetyl-CoA ⇌ 2 acetyl-CoA(4-)  (intracellular)
   Genes: MetaCyc_GIY5_2280_MONOMER or MetaCyc_GIY5_2878_MONOMER

436. MNXR1597_i, EC 2.3.1.57, 2.6.1.29
   H(+) + CoA + N(1)-acetylsperminium(3+) ⇌ acetyl-CoA(4-) + spermine(4+)  (intracellular)
   Genes: MetaCyc_GIY5_1539_MONOMER

437. MNXR4886_i, EC 2.3.1.57
   H(+) + CoA + N(1)-acetylspermidine ⇌ spermidine(3+) + acetyl-CoA(4-)  (intracellular)
   Genes: MetaCyc_GIY5_1539_MONOMER

438. MNXR20296_i, EC 2.3.1.57
   H(+) + CoA + Aliphatic-N-Acetyl-Diamines ⇌ an aliphatic α,ω-diamine + acetyl-CoA(4-)  (intracellular)
   Genes: MetaCyc_GIY5_1539_MONOMER

439. Acetyl-CoA:N-hydroxyarylamine O-acetyltransferase, EC 2.3.1.118
   CoA + N-acetoxyarylamine ⇌ an N-hydroxy-arylamine + acetyl-CoA(4-)  (intracellular)
   Genes: MetaCyc_GIY5_1473_MONOMER

440. MNXR19372_i, EC 2.3.1.128
   CoA + a ribosomal protein-N-acetyl-L-alanine ⇌ acetyl-CoA(4-) + a ribosomal protein-L-alanine  (intracellular)
   Genes: MetaCyc_GIY5_1065_MONOMER or MetaCyc_GIY5_4746_MONOMER

441. MNXR2041_i, EC 6.2.1.2, 6.2.1.3
   diphosphate(3-) + AMP + octanoyl-CoA(4-) ⇌ CoA + ATP + octanoate  (intracellular)

442. MNXR37668_i, EC 6.2.1.20
   ATP + octanoate + holo-[acyl-carrier protein] ⇌ diphosphate(3-) + AMP + an octanoyl-[acp]  (intracellular)
   Genes: MetaCyc_GIY5_2870_MONOMER

443. MNXR62757_i, EC 2.3.1.181
   holo-[acyl-carrier protein] + a [glycine-cleavage complex H protein] N6-octanoyl-L-lysine ⇌ an octanoyl-[acp] + glycine cleavage system lipoyl carrier  (intracellular)
   Genes: MetaCyc_GIY5_661_MONOMER

444. MNXR23950_i, EC 1.3.1.9
   H(+) + NADH(2-) + a trans oct-2-enoyl-[acp] ⇌ an octanoyl-[acp] + NAD(+)  (intracellular)

445. Hydrogen:NAD+ oxidoreductase, EC 1.12.1.2, 1.8.1.15
   H(+) + NADH(2-) ⇌ NAD(+) + H2  (intracellular)
   Genes: MetaCyc_GIY5_985_MONOMER or MetaCyc_GIY5_3103_MONOMER or MetaCyc_GIY5_3104_MONOMER

446. MNXR63898_i, EC 1.12.99.6
   2 H(+) + H2 + a menaquinone ⇌ 2 H(+) + a menaquinol  (intracellular)
   Genes: MetaCyc_GIY5_985_MONOMER or MetaCyc_GIY5_3103_MONOMER or MetaCyc_GIY5_3104_MONOMER or MetaCyc_GIY5_984_MONOMER or MetaCyc_GIY5_3102_MONOMER or MetaCyc_GIY5_3105_MONOMER

447. MNXR52452_i, EC 1.1.5.4
   a menaquinol + oxaloacetate ⇌ a menaquinone + (S)-malate  (intracellular)

448. MNXR52112_i, EC 1.3.5.4
   succinate(2-) + a menaquinone ⇌ a menaquinol + fumarate(2-)  (intracellular)
   Genes: MetaCyc_GIY5_4439_MONOMER or MetaCyc_GIY5_4440_MONOMER

449. MNXR52040_i, EC 1.1.5.6
   2 H(+) + formate + a menaquinone ⇌ H(+) + CO(2) + a menaquinol  (intracellular)
   Genes: MetaCyc_GIY5_1483_MONOMER or MetaCyc_GIY5_1484_MONOMER or MetaCyc_GIY5_4139_MONOMER or MetaCyc_GIY5_4140_MONOMER

450. MNXR52032_i, EC 1.8.5.3
   H2O + dimethyl sulfide + a menaquinone ⇌ a menaquinol + dimethyl sulfoxide  (intracellular)
   Genes: MetaCyc_GIY5_913_MONOMER or MetaCyc_GIY5_914_MONOMER or MetaCyc_GIY5_915_MONOMER

451. MNXR63934_i, EC 1.3.5.3
   protoporphyrinogen(2-) + 3 a menaquinone ⇌ 3 a menaquinol + Protoporphyrin  (intracellular)
   Genes: MetaCyc_GIY5_4095_MONOMER

452. MNXR52433_i, EC 1.7.2.3
   H2O + trimethylamine + a menaquinone ⇌ H(+) + a menaquinol + trimethylamine N-oxide  (intracellular)
   Genes: MetaCyc_GIY5_3683_MONOMER

453. MNXR62553_i, EC 1.7.5.2
   H2O + dinitrogen oxide + a menaquinone ⇌ 2 nitric oxide + a menaquinol  (intracellular)
   Genes: MetaCyc_GIY5_2693_MONOMER

454. MNXR62051_i, EC 1.7.2.1
   H2O + nitric oxide + ferricytochrome c ⇌ 2 H(+) + nitrite + a reduced c-type cytochrome  (intracellular)

455. MNXR61471_i, EC 1.7.2.2
   7 H(+) + nitrite + 6 a reduced c-type cytochrome ⇌ NH4(+) + 2 H2O + 6 ferricytochrome c  (intracellular)
   Genes: MetaCyc_GIY5_4344_MONOMER

456. MNXR62554_i, EC 1.7.2.4
   H2O + 2 ferricytochrome c + dinitrogen ⇌ 2 H(+) + 2 a reduced c-type cytochrome + dinitrogen oxide  (intracellular)

457. MNXR63083_i, EC 1.7.2.-
   3 H(+) + a reduced c-type cytochrome + nitric oxide ⇌ ferricytochrome c + hydroxylamine  (intracellular)

458. MNXR61999_i, EC 1.1.2.3
   (S)-lactate + 2 ferricytochrome c ⇌ 2 a reduced c-type cytochrome + pyruvate  (intracellular)
   Genes: MetaCyc_GIY5_578_MONOMER or MetaCyc_GIY5_3124_MONOMER or MetaCyc_GIY5_4321_MONOMER or MetaCyc_GIY5_3735_MONOMER

459. MNXR61914_i, EC 1.9.3.1
   2 H2O + 4 ferricytochrome c ⇌ 4 a reduced c-type cytochrome + dioxygen  (intracellular)

460. MNXR62050_i, EC 1.7.2.5
   H2O + 2 ferricytochrome c + dinitrogen oxide ⇌ 2 H(+) + 2 a reduced c-type cytochrome + 2 nitric oxide  (intracellular)
   Genes: MetaCyc_GIY5_2692_MONOMER or MetaCyc_GIY5_2693_MONOMER

461. nitric oxide, NADPH2:oxygen oxidoreductase, EC 1.14.12.17
   H(+) + 2 nitrate + NADP(+) ⇌ 2 nitric oxide + 2 dioxygen + NADPH  (intracellular)
   Genes: MetaCyc_GIY5_2567_MONOMER

462. MNXR22275_i, EC 1.7.9.-
   H2O + 2 an oxidized pseudoazurin + dinitrogen oxide ⇌ 2 H(+) + a reduced pseudoazurin + 2 nitric oxide  (intracellular)
   Genes: MetaCyc_GIY5_2693_MONOMER

463. MNXR22261_i, EC 1.4.3.19
   H(+) + 2-iminoacetate + hydrogen peroxide ⇌ glycine + dioxygen  (intracellular)

464. MNXR20389_i, EC 1.4.4.2
   glycine + a [glycine-cleavage complex H protein] N6-lipoyl-L-lysine ⇌ a [glycine-cleavage complex H protein] N6-aminomethyldihydrolipoyl-L-lysine + CO(2)  (intracellular)
   Genes: MetaCyc_GIY5_2918_MONOMER

465. MNXR64009_i, EC 2.3.1.41
   a cis-delta17-C36:1-[acp] + a malonyl-[acp] ⇌ a cis-delta19-3-oxo-C38:1-[acp] + CO(2) + holo-[acyl-carrier protein]  (intracellular)
   Genes: MetaCyc_GIY5_1090_MONOMER or MetaCyc_GIY5_1094_MONOMER or MetaCyc_GIY5_2374_MONOMER

466. MNXR64012_i, EC 1.1.1.100
   H(+) + a cis-delta19-3-oxo-C38:1-[acp] + NADPH ⇌ a cis-delta19-3-hydroxyC38:1-[acp] + NADP(+)  (intracellular)

467. MNXR1262_i
   H(+) + cobalt-precorrin-6A + NADPH ⇌ cobalt-precorrin-6B + NADP(+)  (intracellular)

468. MNXR17541_i, EC 2.1.1.-
   H(+) + S-adenosyl-L-homocysteine + cobalt-precorrin-7 ⇌ S-adenosyl-L-methionine + cobalt-precorrin-6B  (intracellular)

469. MNXR4115_i, EC 2.1.1.130
   H(+) + precorrin-3A(7-) + S-adenosyl-L-homocysteine ⇌ S-adenosyl-L-methionine + precorrin-2(7-)  (intracellular)

470. MNXR63613_i, EC 4.99.1.3
   4 H(+) + cobalt-precorrin-2 ⇌ precorrin-2(7-) + Co(2+)  (intracellular)

471. MNXR9219_i, EC 2.1.1.196
   2 H(+) + S-adenosyl-L-methionine + cobalt-precorrin-7 ⇌ CO(2) + S-adenosyl-L-homocysteine + cobalt-precorrin-8x  (intracellular)

472. MNXR37818_i
   cobalt-precorrin-8x ⇌ cobyrinate  (intracellular)

473. MNXR9218_i, EC 2.1.1.195
   2 H(+) + S-adenosyl-L-homocysteine + cobalt-precorrin-6A ⇌ S-adenosyl-L-methionine + cobalt-precorrin-5B  (intracellular)

474. MNXR9226_i, EC 3.7.1.12
   H2O + cobalt-precorrin-5A ⇌ H(+) + cobalt-precorrin-5B + acetaldehyde  (intracellular)

475. MNXR1047_i, EC 1.11.1.6
   2 H2O + acetaldehyde ⇌ hydrogen peroxide + ethanol  (intracellular)
   Genes: MetaCyc_GIY5_1685_MONOMER or MetaCyc_GIY5_4191_MONOMER

476. MNXR23435_i, EC 3.1.3.1
   ethanol + phosphate ⇌ ethyl phosphate(2-) + H2O  (intracellular)
   Genes: MetaCyc_GIY5_2757_MONOMER or MetaCyc_GIY5_443_MONOMER

477. MNXR24377_i, EC 1.14.11.33
   CO(2) + adenine + succinate(2-) + acetaldehyde ⇌ 1-ethyladenine + 2-oxoglutarate + dioxygen  (intracellular)
   Genes: MetaCyc_GIY5_2267_MONOMER

478. MNXR3068_i, EC 1.1.1.286, 1.1.1.41
   D-threo-isocitrate(3-) + NAD(+) ⇌ NADH(2-) + CO(2) + 2-oxoglutarate  (intracellular)
   Genes: MetaCyc_GIY5_1138_MONOMER

479. MNXR62712_i, EC 2.6.1.-
   H(+) + 2-oxoglutarate + an aminated amine donor ⇌ L-glutamate + a deaminated amine donor  (intracellular)

480. L-Lysine:2-oxoglutarate 6-aminotransferase, EC 2.6.1.36
   2-oxoglutarate + L-lysinium(1+) ⇌ allysine zwitterion + L-glutamate  (intracellular)

481. MNXR37110_i, EC 6.3.2.17
   ATP + an N10-formyl-tetrahydrofolate + L-glutamate ⇌ ADP + an N10-formyl-tetrahydrofolate + phosphate  (intracellular)
   Genes: MetaCyc_GIY5_2366_MONOMER

482. MNXR37935_i, EC 6.3.2.17
   a 5,10-methylene-tetrahydrofolate + ATP + L-glutamate ⇌ a 5,10-methylene-tetrahydrofolate + ADP + phosphate  (intracellular)
   Genes: MetaCyc_GIY5_2366_MONOMER

483. MNXR37108_i, EC 6.3.2.17
   a tetrahydrofolate-glutamate + ATP + L-glutamate ⇌ a tetrahydrofolate-glutamate + ADP + phosphate  (intracellular)
   Genes: MetaCyc_GIY5_2366_MONOMER

484. MNXR24262_i, EC 1.1.3.-
   (R)-2-hydroxyglutarate + dioxygen ⇌ 2-oxoglutarate + hydrogen peroxide  (intracellular)
   Genes: MetaCyc_GIY5_2640_MONOMER

485. MNXR3069_i, EC 1.1.1.42
   D-threo-isocitrate(3-) + NADP(+) ⇌ CO(2) + 2-oxoglutarate + NADPH  (intracellular)
   Genes: MetaCyc_GIY5_1138_MONOMER

486. MNXR61625_i
   CoA + 2-oxoglutarate + NAD(+) ⇌ NADH(2-) + CO(2) + succinyl-CoA  (intracellular)
   Genes: MetaCyc_GIY5_742_MONOMER

487. MNXR62056_i, EC 2.8.3.2
   succinate(2-) + oxalyl-CoA(5-) ⇌ oxalate(2-) + succinyl-CoA  (intracellular)

488. MNXR64187_i, EC 6.2.1.5
   ADP + phosphate + succinyl-CoA ⇌ CoA + succinate(2-) + ATP  (intracellular)
   Genes: MetaCyc_GIY5_4319_MONOMER or MetaCyc_GIY5_743_MONOMER or MetaCyc_GIY5_744_MONOMER or MetaCyc_GIY5_4318_MONOMER

489. R02508, EC 2.5.1.48
   H(+) + succinate(2-) + cystathionine ⇌ L-cysteine zwitterion + O-succinyl-L-homoserinate(1-)  (intracellular)
   Genes: ECP_4148

490. MNXR21031_i
   (5-hydroxyindol-3-yl)acetaldehyde + L-cysteine zwitterion ⇌ 5-hydroxyindole thiazolidine carboxylate + H2O  (intracellular)

491. MNXR61980_i, EC 2.3.1.46
   CoA + O-succinyl-L-homoserinate(1-) ⇌ L-homoserine zwitterion + succinyl-CoA  (intracellular)
   Genes: MetaCyc_GIY5_4264_MONOMER

492. MNXR64188_i, EC 6.2.1.4
   H(+) + CoA + succinate(2-) + GTP ⇌ GDP(2-) + phosphate + succinyl-CoA  (intracellular)
   Genes: MetaCyc_GIY5_4319_MONOMER

493. MNXR64196_i, EC 2.3.1.117
   H2O + (S)-2,3,4,5-tetrahydrodipicolinate(2-) + succinyl-CoA ⇌ CoA + L-2-succinylamino-6-oxoheptanedioate(3-)  (intracellular)
   Genes: MetaCyc_GIY5_172_MONOMER

494. MNXR61879_i, EC 2.3.1.109
   H(+) + CoA + N(2)-(3-carboxylatopropionyl)-L-arginine(1-) ⇌ L-argininium(1+) + succinyl-CoA  (intracellular)
   Genes: MetaCyc_GIY5_1700_MONOMER

495. MNXR63343_i, EC 2.3.1.109
   H(+) + N(2)-succinyl-L-ornithinate(1-) + CoA ⇌ L-ornithinium(1+) + succinyl-CoA  (intracellular)
   Genes: MetaCyc_GIY5_1700_MONOMER

496. L-Ornithine:2-oxo-acid aminotransferase, EC 2.6.1.13
   L-ornithinium(1+) + a 2-oxocarboxylate ⇌ L-glutamic 5-semialdehyde zwitterion + an L-amino acid  (intracellular)
   Genes: MetaCyc_GIY5_3185_MONOMER

497. MNXR36924_i, EC 3.4.13.21
   an L-amino acid + L-aspartate(1-) ⇌ a dipetide with aspartate at N-terminal + H2O  (intracellular)
   Genes: MetaCyc_GIY5_4273_MONOMER

498. MNXR37938_i, EC 3.4.19.-
   aspartate(1-) + an L-amino acid ⇌ β-aspartyl dipeptide + H2O  (intracellular)
   Genes: MetaCyc_GIY5_4705_MONOMER

499. MNXR36926_i, EC 3.4.13.9
   L-proline + an L-amino acid ⇌ a dipeptide with proline at carboxy terminal + H2O  (intracellular)
   Genes: MetaCyc_GIY5_4092_MONOMER

500. MNXR61739_i, EC 3.4.11.1, 3.4.11.14, 3.4.11.16, 3.4.11.9, 3.4.16.5, 3.4.17.1, 3.4.17.18, 3.4.17.19
   H2O + a peptide ⇌ an L-amino acid + a peptide  (intracellular)
   Genes: MetaCyc_GIY5_2923_MONOMER or MetaCyc_GIY5_2423_MONOMER or MetaCyc_GIY5_4551_MONOMER

501. MNXR61746_i, EC 3.4.11.4
   H2O + tripeptide ⇌ an L-amino acid + dipeptide  (intracellular)
   Genes: MetaCyc_GIY5_1129_MONOMER

502. MNXR61741_i, EC 3.4.11.-, 3.4.11.13, 3.4.11.22, 3.4.11.23
   H2O + protein polypeptide chain ⇌ an L-amino acid + a peptide  (intracellular)
   Genes: MetaCyc_GIY5_2423_MONOMER or MetaCyc_GIY5_2541_MONOMER

503. MNXR61958_i, EC 2.3.2.2
   5-L-glutamyl amino acid + a peptide ⇌ a (5-L-glutamyl)-L-peptide + an L-amino acid  (intracellular)
   Genes: MetaCyc_GIY5_3570_MONOMER

504. MNXR61806_i, EC 3.4.24.32, 3.5.1.28
   H2O + peptidoglycan ⇌ N-acetylmuramate + a peptide  (intracellular)
   Genes: MetaCyc_GIY5_886_MONOMER or MetaCyc_GIY5_2683_MONOMER or MetaCyc_GIY5_2470_MONOMER or MetaCyc_GIY5_4456_MONOMER

505. MNXR61742_i, EC 3.4.11.15, 3.4.11.20, 3.4.11.21, 3.4.11.3, 3.4.11.6, 3.4.18.1, 3.4.21.-, 3.4.21.1, 3.4.21.10, 3.4.21.100, 3.4.21.102, 3.4.21.103, 3.4.21.106, 3.4.21.107, 3.4.21.108, 3.4.21.109, 3.4.21.112, 3.4.21.117, 3.4.21.118, 3.4.21.12, 3.4.21.19, 3.4.21.2, 3.4.21.20, 3.4.21.25, 3.4.21.26, 3.4.21.3, 3.4.21.34, 3.4.21.35, 3.4.21.36, 3.4.21.37, 3.4.21.39, 3.4.21.4, 3.4.21.48, 3.4.21.49, 3.4.21.50, 3.4.21.53, 3.4.21.57, 3.4.21.59, 3.4.21.61, 3.4.21.62, 3.4.21.63, 3.4.21.64, 3.4.21.65, 3.4.21.66, 3.4.21.67, 3.4.21.70, 3.4.21.71, 3.4.21.76, 3.4.21.78, 3.4.21.79, 3.4.21.80, 3.4.21.81, 3.4.21.82, 3.4.21.90, 3.4.21.91, 3.4.21.92, 3.4.21.93, 3.4.21.94, 3.4.21.96, 3.4.21.97, 3.4.21.99, 3.4.22.1, 3.4.22.10, 3.4.22.15, 3.4.22.16, 3.4.22.2, 3.4.22.25, 3.4.22.27, 3.4.22.3, 3.4.22.30, 3.4.22.31, 3.4.22.32, 3.4.22.33, 3.4.22.34, 3.4.22.35, 3.4.22.37, 3.4.22.38, 3.4.22.39, 3.4.22.41, 3.4.22.42, 3.4.22.43, 3.4.22.44, 3.4.22.46, 3.4.22.47, 3.4.22.48, 3.4.22.50, 3.4.22.51, 3.4.22.52, 3.4.22.6, 3.4.22.67, 3.4.22.7, 3.4.22.8, 3.4.23.1, 3.4.23.12, 3.4.23.16, 3.4.23.18, 3.4.23.19, 3.4.23.2, 3.4.23.20, 3.4.23.21, 3.4.23.22, 3.4.23.23, 3.4.23.24, 3.4.23.25, 3.4.23.26, 3.4.23.28, 3.4.23.29, 3.4.23.3, 3.4.23.30, 3.4.23.31, 3.4.23.32, 3.4.23.34, 3.4.23.40, 3.4.23.41, 3.4.23.42, 3.4.23.44, 3.4.23.47, 3.4.23.49, 3.4.23.5, 3.4.24.1, 3.4.24.11, 3.4.24.12, 3.4.24.15, 3.4.24.17, 3.4.24.18, 3.4.24.20, 3.4.24.21, 3.4.24.22, 3.4.24.23, 3.4.24.24, 3.4.24.25, 3.4.24.26, 3.4.24.27, 3.4.24.28, 3.4.24.29, 3.4.24.30, 3.4.24.31, 3.4.24.33, 3.4.24.34, 3.4.24.35, 3.4.24.36, 3.4.24.37, 3.4.24.38, 3.4.24.39, 3.4.24.40, 3.4.24.41, 3.4.24.42, 3.4.24.43, 3.4.24.44, 3.4.24.45, 3.4.24.46, 3.4.24.47, 3.4.24.48, 3.4.24.49, 3.4.24.50, 3.4.24.51, 3.4.24.52, 3.4.24.53, 3.4.24.54, 3.4.24.6, 3.4.24.60, 3.4.24.61, 3.4.24.62, 3.4.24.63, 3.4.24.65, 3.4.24.66, 3.4.24.67, 3.4.24.69, 3.4.24.72, 3.4.24.73, 3.4.24.74, 3.4.24.78, 3.4.24.81, 3.4.24.83, 3.4.24.85, 3.4.25.1, 5.3.4.1
   protein polypeptide chain ⇌ a peptide  (intracellular)
   Genes: MetaCyc_GIY5_967_MONOMER or MetaCyc_GIY5_1331_MONOMER or MetaCyc_GIY5_1549_MONOMER or MetaCyc_GIY5_1721_MONOMER or MetaCyc_GIY5_1757_MONOMER or MetaCyc_GIY5_2137_MONOMER or MetaCyc_GIY5_3268_MONOMER or MetaCyc_GIY5_3352_MONOMER or MetaCyc_GIY5_598_MONOMER or MetaCyc_GIY5_965_MONOMER or MetaCyc_GIY5_501_MONOMER or MetaCyc_GIY5_499_MONOMER or MetaCyc_GIY5_1168_MONOMER or MetaCyc_GIY5_4176_MONOMER or MetaCyc_GIY5_4105_MONOMER or MetaCyc_GIY5_1780_MONOMER or MetaCyc_GIY5_561_MONOMER or MetaCyc_GIY5_3539_MONOMER

506. MNXR61809_i, EC 3.4.24.57
   H2O + a O-sialoglycoprotein ⇌ a peptide  (intracellular)
   Genes: MetaCyc_GIY5_3176_MONOMER

507. MNXR61744_i, EC 3.4.11.18
   H2O + a protein with N-terminal methionine ⇌ L-methionine zwitterion + a peptide  (intracellular)
   Genes: MetaCyc_GIY5_174_MONOMER

508. S-adenosyl-L-methionine:fluoride adenosyltransferase, EC 2.5.1.63
   5'-deoxy-5'-fluoroadenosine + L-methionine zwitterion ⇌ S-adenosyl-L-methionine + fluoride  (intracellular)

509. MNXR37817_i, EC 2.1.1.133
   S-adenosyl-L-homocysteine + cobalt-precorrin-5A ⇌ S-adenosyl-L-methionine + cobalt-precorrin-4  (intracellular)

510. MNXR37816_i, EC 2.1.1.131
   H(+) + S-adenosyl-L-methionine + cobalt-precorrin-3 ⇌ S-adenosyl-L-homocysteine + cobalt-precorrin-4  (intracellular)

511. MNXR37815_i, EC 2.1.1.151
   H(+) + S-adenosyl-L-homocysteine + cobalt-precorrin-3 ⇌ S-adenosyl-L-methionine + cobalt-precorrin-2  (intracellular)

512. MNXR24845_i, EC 2.1.1.33
   S-adenosyl-L-homocysteine + N7-methylguanine46 in tRNA ⇌ guanine46 in tRNA + S-adenosyl-L-methionine  (intracellular)
   Genes: MetaCyc_GIY5_2976_MONOMER

513. S-Adenosyl-L-methionine:unsaturated-phospholipid methyltransferase (cyclizing), EC 2.1.1.79
   H(+) + S-adenosyl-L-homocysteine + a phospholipid cyclopropane fatty acid ⇌ a phospholipid olefinic fatty acid + S-adenosyl-L-methionine  (intracellular)
   Genes: MetaCyc_GIY5_1615_MONOMER

514. MNXR57386_i, EC 2.1.1.171
   H(+) + N2-methylguanine966 in 16S rRNA + S-adenosyl-L-homocysteine ⇌ guanine966 in 16S rRNA + S-adenosyl-L-methionine  (intracellular)
   Genes: MetaCyc_GIY5_3588_MONOMER

515. S-adenosyl-L-methionine:(E)-prop-1-ene-1,2,3-tricarboxylate 2'-O-methyltransferase, EC 2.1.1.144
   trans-aconitate(3-) + S-adenosyl-L-methionine ⇌ S-adenosyl-L-homocysteine + (2E)-3-(methoxycarbonyl)pent-2-enedioate(2-)  (intracellular)
   Genes: MetaCyc_GIY5_1510_MONOMER

516. MNXR56999_i, EC 2.1.1.34
   H(+) + a 2'-O-methylguanosine18 in tRNA + S-adenosyl-L-homocysteine ⇌ S-adenosyl-L-methionine + a guanosine18 in tRNA  (intracellular)
   Genes: MetaCyc_GIY5_3778_MONOMER

517. MNXR19361_i, EC 2.1.1.77
   H(+) + S-adenosyl-L-homocysteine + a protein L-β-isoaspartate α-methyl ester ⇌ S-adenosyl-L-methionine + a [protein]-L-β-isoaspartate  (intracellular)
   Genes: MetaCyc_GIY5_2746_MONOMER or MetaCyc_GIY5_2747_MONOMER

518. S-adenosyl-L-methionine:tRNA 5-methylaminomethyl-2-thiouridine methyltransferase, EC 2.1.1.61
   H(+) + S-adenosyl-L-homocysteine + tRNA containing 5-methylaminomethyl-2-thiouridylate ⇌ S-adenosyl-L-methionine + a tRNA containing 5-aminomethyl-2-thiouridine  (intracellular)
   Genes: MetaCyc_GIY5_2375_MONOMER or MetaCyc_GIY5_1135_MONOMER

519. MNXR57399_i, EC 2.1.1.189
   H(+) + 5-methyluracil747 in 23S rRNA + S-adenosyl-L-homocysteine ⇌ uracil747 in 23S rRNA + S-adenosyl-L-methionine  (intracellular)
   Genes: MetaCyc_GIY5_2788_MONOMER

520. MNXR62389_i, EC 2.1.1.197
   S-adenosyl-L-homocysteine + malonyl-CoA methyl ester ⇌ S-adenosyl-L-methionine + malonyl-CoA  (intracellular)

521. MNXR63796_i, EC 2.3.1.41
   H(+) + a dodecanoyl-[acp] + malonyl-CoA ⇌ CoA + CO(2) + a 3-oxo-myristoyl-[acp]  (intracellular)
   Genes: MetaCyc_GIY5_1090_MONOMER or MetaCyc_GIY5_1094_MONOMER or MetaCyc_GIY5_2374_MONOMER or MetaCyc_GIY5_3082_MONOMER

522. MNXR23878_i, EC 1.1.1.100
   H(+) + NADPH + a 3-oxo-myristoyl-[acp] ⇌ NADP(+) + an (3R)-3-hydroxymyristoyl-[acp]  (intracellular)

523. MNXR38095_i, EC 2.3.1.129
   UDP-N-acetyl-alpha-D-glucosamine(2-) + an (3R)-3-hydroxymyristoyl-[acp] ⇌ UDP-3-O-[(3R)-3-hydroxytetradecanoyl]-N-acetyl-alpha-D-glucosamine + holo-[acyl-carrier protein]  (intracellular)
   Genes: MetaCyc_GIY5_187_MONOMER

524. MNXR64020_i, EC 2.3.1.41
   a cis-delta11-3-oxo-C30:1-[acp] + CO(2) + holo-[acyl-carrier protein] ⇌ a cis-delta9-C28:1-[acp] + a malonyl-[acp]  (intracellular)
   Genes: MetaCyc_GIY5_1090_MONOMER or MetaCyc_GIY5_1094_MONOMER or MetaCyc_GIY5_2374_MONOMER

525. MNXR64045_i, EC 2.3.1.41
   a cis-delta5-C24:1-[acp] + a malonyl-[acp] ⇌ a cis-delta7-3-oxo-C26:1-[acp] + CO(2) + holo-[acyl-carrier protein]  (intracellular)
   Genes: MetaCyc_GIY5_1090_MONOMER or MetaCyc_GIY5_1094_MONOMER or MetaCyc_GIY5_2374_MONOMER

526. MNXR64052_i, EC 1.1.1.100
   H(+) + a cis-delta7-3-oxo-C26:1-[acp] + NADPH ⇌ a cis-delta7-3-hydroxyC26:1-[acp] + NADP(+)  (intracellular)

527. MNXR23862_i, EC 1.3.1.39
   H(+) + NADPH + a crotonyl-[acp] ⇌ NADP(+) + a butyryl-[acp]  (intracellular)
   Genes: MetaCyc_GIY5_3082_MONOMER

528. MNXR23948_i, EC 1.3.1.9
   H(+) + NADH(2-) + a crotonyl-[acp] ⇌ a butyryl-[acp] + NAD(+)  (intracellular)

529. MNXR61938_i, EC 6.5.1.2
   DNA + NAD(+) + (deoxynucleotides)(m) ⇌ AMP + beta-nicotinamide D-ribonucleotide + (deoxynucleotides)(m)  (intracellular)
   Genes: MetaCyc_GIY5_2449_MONOMER or MetaCyc_GIY5_3774_MONOMER

530. MNXR23954_i, EC 1.3.1.9
   H(+) + NADH(2-) + a trans hexadecenoyl-[acp] ⇌ a palmitoyl-[acp] + NAD(+)  (intracellular)

531. MNXR38007_i, EC 2.3.1.51
   1-palmitoyl-sn-glycerol 3-phosphate + a palmitoyl-[acp] ⇌ dipalmitoyl phosphatidate + holo-[acyl-carrier protein]  (intracellular)
   Genes: MetaCyc_GIY5_3129_MONOMER

532. MNXR64034_i, EC 2.3.1.41
   a cis-delta11-C30:1-[acp] + a malonyl-[acp] ⇌ a cis-delta13-3-oxo-C32:1-[acp] + CO(2) + holo-[acyl-carrier protein]  (intracellular)
   Genes: MetaCyc_GIY5_1090_MONOMER or MetaCyc_GIY5_1094_MONOMER or MetaCyc_GIY5_2374_MONOMER

533. MNXR64039_i, EC 1.1.1.100
   H(+) + a cis-delta13-3-oxo-C32:1-[acp] + NADPH ⇌ a cis-delta13-3-hydroxyC32:1-[acp] + NADP(+)  (intracellular)

534. RXN-13774
   5-dehydro-L-gluconate: C6H9O7 + NADPH + H(+) ⇌ D-idonate: C6H11O7 + NADP(+)  (intracellular)

535. MNXR63284_i, EC 1.1.1.36
   H(+) + NADPH + acetoacetyl-CoA ⇌ (R)-3-hydroxybutanoyl-CoA(4-) + NADP(+)  (intracellular)
   Genes: MetaCyc_GIY5_1092_MONOMER

536. MNXR3146_i, EC 1.1.1.86
   H(+) + (S)-2-hydroxy-2-ethyl-3-oxobutanoate + NADPH ⇌ (2R,3R)-2,3-dihydroxy-3-methylpentanoate + NADP(+)  (intracellular)
   Genes: MetaCyc_GIY5_3999_MONOMER

537. Octadecanal alkane-lyase, EC 4.1.99.5
   H2O + heptadecane + formate + 2 NADP(+) ⇌ H(+) + octadecanal + dioxygen + 2 NADPH  (intracellular)

538. MNXR62898_i, EC 4.1.99.-
   H2O + octadecanal ⇌ H(+) + heptadecane + formate  (intracellular)

539. MNXR61948_i, EC 3.1.2.10
   H2O + formyl-CoA ⇌ H(+) + CoA + formate  (intracellular)

540. Formyl-L-methionyl peptide amidohydrolase, EC 3.5.1.88
   H2O + formyl-L-methionyl peptide ⇌ H(+) + formate + methionyl peptide  (intracellular)
   Genes: MetaCyc_GIY5_3404_MONOMER

541. MNXR37985_i
   H2O + 4-deoxy-4-formamido-α-L-arabinopyranosyl ditrans,octacis-undecaprenyl phosphate ⇌ 4-amino-4-deoxy-alpha-L-arabinopyranosyl ditrans,octacis-undecaprenyl phosphate + formate  (intracellular)